Purine catabolism in Mus musculus
Subsystem of iMM_madrid (HelikarLab/COMO), a genome-scale metabolic model of Mus musculus. It holds 33 reactions and 29 genes.

1. Adenosine deaminase (ADA), EC 3.5.4.4
   H2O + H+ + Adenosine → Ammonium + Inosine  (cytosol)
   Genes: Ada

2. Facilitated diffusion (r0809)
   Adenosine [cytosol] + Inosine [extracellular space] ⇌ Inosine [cytosol] + Adenosine [extracellular space]

3. Adenosine deaminase, extracellular (ADAe), EC 3.5.4.4
   H+ + H2O + Adenosine → Inosine + Ammonium  (extracellular space)
   Genes: Ada

4. Purine-nucleoside phosphorylase (Inosine) (PUNP5), EC 2.4.2.1, 2.4.2.15
   Orthophosphate + Inosine ⇌ Hypoxanthine + Alpha-D-Ribose 1-Phosphate  (cytosol)
   Genes: Pnp2 or Pnp

5. Purine-nucleoside phosphorylase (Deoxyinosine) (PUNP6), EC 2.4.2.1, 2.4.2.4
   Orthophosphate + Deoxyinosine ⇌ 2-Deoxy-D-Ribose 1-Phosphate + Hypoxanthine  (cytosol)
   Genes: Pnp2 or Pnp

6. Purine-nucleoside phosphorylase (Deoxyadenosine) (PUNP2), EC 2.4.2.1
   Orthophosphate + 2-Deoxyadenosine ⇌ 2-Deoxy-D-Ribose 1-Phosphate + Adenine  (cytosol)
   Genes: Pnp2 or Pnp

7. Purine-nucleoside phosphorylase (Deoxyguanosine) (PUNP4), EC 2.4.2.1, 2.4.2.4
   Orthophosphate + Deoxyguanosine ⇌ 2-Deoxy-D-Ribose 1-Phosphate + Guanine  (cytosol)
   Genes: Pnp2 or Pnp

8. Guanine deaminase (GUAD), EC 3.5.4.3
   H2O + H+ + Guanine → Ammonium + Xanthine  (cytosol)
   Genes: Gda

9. Xanthine dehydrogenase (XAND), EC 1.17.1.4
   H2O + NAD+ + Xanthine → H+ + NADH + Urate  (cytosol)
   Genes: Xdh

10. Peroxidase (RE2888C_1)
   Hydrogen Peroxide + Urate ⇌ 2 H+ + Urea + Alloxan  (cytosol)
   Genes: Tpo or Prdx6

11. HMR 6607 (HMR_6607)
   H2O + Urate Radical ⇌ Urate + Hydroxide Ion  (cytosol)

12. Urate:Oxygen Oxidoreductase (HMR_6611)
   H2O + Oxygen + Urate ⇌ Hydrogen Peroxide + 5-Hydroxyisourate  (cytosol)
   Genes: Uox

13. RE3352C
   H2O + 5-Hydroxyisourate ⇌ CO2 + Allantoin  (cytosol)

14. Xanthine  oxidase (XAO), EC 1.17.3.2
   H2O + Oxygen + Xanthine → Hydrogen Peroxide + Urate  (cytosol)
   Genes: Xdh

15. Purine-nucleoside phosphorylase (Guanosine) (PUNP3), EC 2.4.2.1, 2.4.2.15
   Orthophosphate + Guanosine ⇌ Guanine + Alpha-D-Ribose 1-Phosphate  (cytosol)
   Genes: Pnp2 or Pnp

16. Adenine deaminase (ADD), EC 3.5.4.2
   H2O + H+ + Adenine → Ammonium + Hypoxanthine  (cytosol)

17. 5'-nucleotidase (AMP), lysosome (NTD7l), EC 3.1.3.5
   H2O + AMP → Adenosine + Orthophosphate  (lysosome)
   Genes: Acp2 or Acp3 or Acp6 or Acp5

18. 5'-nucleotidase (GMP), lysosome (NTD9l), EC 3.1.3.5
   H2O + Guanosine-5'-Monophosphate → Guanosine + Orthophosphate  (lysosome)
   Genes: Acp2 or Acp3 or Acp6 or Acp5

19. Xanthine oxidase (XAO2x), EC 1.17.3.2
   Oxygen + H2O + Hypoxanthine → Hydrogen Peroxide + Xanthine  (peroxisome)
   Genes: Xdh

20. Xanthine dehydrogenase, peroxisomal (XANDp), EC 1.17.1.4
   NAD+ + H2O + Xanthine → H+ + NADH + Urate  (peroxisome)
   Genes: Xdh

21. Xanthine  oxidase,peroxisomal (XAOx), EC 1.17.3.2
   Oxygen + H2O + Xanthine → Hydrogen Peroxide + Urate  (peroxisome)
   Genes: Xdh

22. Pyrophosphate phosphohydrolase EC:3.6.1.1 (r0009)
   H2O + Diphosphate → H+ + 2 Orthophosphate  (peroxisome)
   Genes: Lhpp or Ppa2 or Ppa1

23. Nucleoside diphosphatase  ADP (NDP1), EC 3.1.3.2, 3.6.1.15, 3.6.1.5, 3.6.1.53, 3.6.1.9
   H2O + ADP → H+ + Orthophosphate + AMP  (cytosol)
   Genes: Entpd1 or Entpd3 or Entpd8

24. Adenosine 5-monophosphate phosphohydrolase Purine metabolism EC:3.1.3.5 (r0047)
   H2O + AMP → Orthophosphate + Adenosine  (mitochondrion)
   Genes: Nt5c2 or Nt5c1a or Nt5c3 or Nt5c or Nt5e or Nt5c1b or Nt5m

25. AMP:pyrophosphate phosphoribosyltransferase Purine metabolism EC:2.4.2.7 (r0051), EC 2.4.2.8
   AMP + Diphosphate ⇌ Adenine + 5-Phospho-Alpha-D-Ribose 1-Diphosphate  (extracellular space)
   Genes: Hprt1 and Aprt

26. Nucleoside triphosphate pyrophosphorylase (gtp) (NTPP2), EC 3.6.1.-, 3.6.1.8, 3.6.1.9
   H2O + GTP → H+ + Diphosphate + Guanosine-5'-Monophosphate  (cytosol)
   Genes: Itpa

27. ITP Diphosphohydrolase (r0181)
   H2O + Iinosine-5'-Triphosphate ⇌ H+ + Orthophosphate + Inosine-5'-Diphosphate  (extracellular space)
   Genes: Entpd1 or Entpd3 or Entpd8

28. Mitochondrial Carrier (MC) TCDB:2.A.29.20.1 (r0812)
   ATP [cytosol] + AMP [peroxisome] ⇌ AMP [cytosol] + ATP [peroxisome]
   Genes: Slc25a17

29. Facilitated diffusion (r0853)
   ATP [cytosol] + Orthophosphate [mitochondrion] → Orthophosphate [cytosol] + ATP [mitochondrion]

30. Postulated Transport Reaction (r0859)
   ATP [cytosol] + ADP [lysosome] → ADP [cytosol] + ATP [lysosome]

31. Utilized transport (r0860), EC 2.7.4.6
   ADP [cytosol] + ATP [peroxisome] ⇌ ATP [cytosol] + ADP [peroxisome]

32. RE2605C
   L-Ascorbate + Urate Radical → Urate + Monodehydroascorbate  (cytosol)

33. 5'-nucleotidase (IMP) (NTD11), EC 3.1.3.5, 3.1.3.99
   H2O + Inosine-5'-Monophosphate → Orthophosphate + Inosine  (cytosol)
   Genes: Nt5c2 or Nt5c1b or Nt5c1a or Nt5c3 or Nt5e

Genes: Ada, Gda, Acp2, Acp3, Acp6, Acp5, Xdh, Lhpp, Ppa2, Ppa1, Entpd1, Entpd3, Entpd8, Nt5c2, Nt5c1a, Nt5c3, Nt5c, Nt5e, Nt5c1b, Nt5m, Hprt1, Aprt, Itpa, Slc25a17, Tpo, Prdx6, Pnp2, Pnp, Uox